EMBL GEMs Rodentibacter heylii 1998236014: Aromatic Compound degradation
Organism: Rodentibacter heylii 1998236014
4 reactions and 1 gene.
The model file names no subsystems; reactions are grouped by the subsystem or pathway that their identifiers have in BiGG, VMH, KEGG or MetaCyc, so a group may be only a fragment of its pathway.

1. Benzoate CoA ligase (BCOALIG), EC 6.2.1.25
   ATP + CoA + 4 H+ + Benzoate -> AMP + Diphosphate + Benzoyl-CoA  (cytosol)
   Genes: WP_077462243.1

2. Succinyl:benzoate CoA transferase (SUCBZT1)
   4 H+ + Succinyl-CoA + Benzoate <-> Succinate + Benzoyl-CoA  (cytosol)

3. Succinyl:4-hydroxybenzoate CoA transferase (SUCBZT2)
   4-Hydroxybenzoate + Succinyl-CoA <-> Succinate + 4 hydroxybenoyl CoA  (cytosol)

4. 4-hydroxybenzoate--coenzyme A ligase (BCOALIG2), EC 6.2.1.27
   4-Hydroxybenzoate + ATP + CoA -> AMP + Diphosphate + 4 hydroxybenoyl CoA  (cytosol)
   Genes: WP_077462243.1